Naphthalene degradation in Pseudomonas fluorescens A506
Subsystem of AGORA2 Pseudomonas fluorescens A506, a genome-scale metabolic model of Pseudomonas fluorescens A506, version 2.01. It holds 3 reactions and 1 gene.
Reactions are grouped by the subsystem they have in other AGORA2 strains.

- 4-Hydroxymethylsalicylate + 2 H+ + NADH + O2 -> 4-Hydroxymethylcatechol + CO2 + H2O + NAD+ in the cytoplasm. salicylate,NADH:oxygen oxidoreductase (EC 1.14.13.1), encoded by PFLA506_RS26455.
- 2 H+ + m-Cresotic acid + NADH + O2 -> 4-Methylcatechol + CO2 + H2O + NAD+ in the cytoplasm. salicylate,NADH:oxygen oxidoreductase (EC 1.14.13.1), encoded by PFLA506_RS26455.
- 3-Methylsalicylate + 2 H+ + NADH + O2 -> 3-Methylcatechol + CO2 + H2O + NAD+ in the cytoplasm. salicylate,NADH:oxygen oxidoreductase (EC 1.14.13.1), encoded by PFLA506_RS26455.